2a-srb (ModelSEED/ProjectNotebooks): Exchange and demand reactions
Organism: an organism or community that the file does not name
95 reactions.

Boundary reactions, cytosol_1, enters the system: RNA transcription; Protein biosynthesis.

Boundary reactions, cytosol_2, enters the system: Protein biosynthesis; RNA transcription; DNA replication.

Boundary reactions, extracellular_0, both ways: Oxidized glutathione; 1,2-Diacyl-sn-glycerol dioctadecanoyl; TRHL; Ala-Ala; L-Threonine; Fe-enterochlin; Putrescine; Nicotinamide ribonucleotide; CMP; Zn2+; Chitobiose; Glucose-1-phosphate; Sulfate; Chorismate; Heme; BIOT; Folate; L-Cysteine; dGTP; L-Valine; S-Adenosyl-L-methionine; K+; UMP; Myristic acid; O2; D-Glucose; L-Leucine; CO2; ddca; 5-Aminolevulinate; Formate; Thiamin; Deoxyguanosine; fe3; L-Lysine; Mg; Pyridoxal; H+; Co2+; CoA; dATP; Mn2+; 4-Hydroxybenzoate; L-Serine; Methanol; Spermidine; L-Phenylalanine; L-Asparagine; L-Isoleucine; N-Acetyl-D-glucosamine; L-Proline; Phosphate; meso-2,6-Diaminopimelate; Glycerol; Ca2+; Sucrose; TTP; L-Arginine; Glycine; AMP; Cl-; Niacin; Cu2+; Acetate; NADP; Cbl; L-Tryptophan; Deoxycytidine; L-Methionine; Enterobactin; GTP; H2O; D-Arabinose; L-Glutamine; L-Tyrosine; Na+; L-Glutamate; Riboflavin; PAN; L-Aspartate; D-Mannose; L-Alanine; D-Ribose; D-fructose-6-phosphate; BET; PPi; Fe2+; L-Histidine.

Boundary reactions, cytosol_1, leaves the system: Biomass.

Boundary reactions, cytosol_2, leaves the system: Biomass.